# Triacylglycerol Degradation TG(18:2(9Z,12Z)/18:3(9Z,12Z,15Z)/18:1(9Z)) (SMP0013118, PW013982)

Organism: Arabidopsis thaliana
Category: Metabolic

## Summary
In higher plants, the primary seed storage reserve is triacylglycerol rather than carbohydrates. Thus, triacylglycerol degradation is an important pathway from which plants obtain energy for growth. First, triacylglycerol lipase, an enzyme localized to the oil body (storage vacuole) membrane, catalyzes the conversion of a triglyceride into a 1,2-diglyceride. Second, the predicted enzyme diglyceride lipase (coloured orange in the image) is theorized to catalyze the conversion of a 1,2-diglyceride iinto a 2-acylglycerol. Third, a 2-acylglycerol is spontaneously converted into a 1-monoglyceride. Fourth, acylhydrolase catalyzes the conversion of a 1-monoglyceride into glycerol. Fifth, glycerol kinase catalyzes the conversion of glycerol into glycerol 3-phosphate. Sixth, glycerol-3-phosphate dehydrogenase (coloured dark green in the image), localized to the mitochondrial inner membrane, catalyzes the conversion of glycerol 3-phosphate into glycerone phosphate.

## Reactions
1. Water + TG(18:2(9Z,12Z)/18:3(9Z,12Z,15Z)/18:1(9Z)) => DG(18:2(9Z,12Z)/18:3(9Z,12Z,15Z)/0:0) + Oleic acid + Hydrogen Ion; catalyst: triacylglycerol lipase (SDP1); EC 3.1.1.3
2. Water + DG(18:2(9Z,12Z)/18:3(9Z,12Z,15Z)/0:0) => Linoleic acid + MG(0:0/18:3(9Z,12Z,15Z)/0:0) + Hydrogen Ion; catalyst: diglyceride lipase (?); EC 3.1.1.34/3.1.1.79
3. MG(0:0/18:3(9Z,12Z,15Z)/0:0) => MG(18:3(9Z,12Z,15Z)/0:0/0:0); spontaneous
4. Water + MG(18:3(9Z,12Z,15Z)/0:0/0:0) => Glycerol + Alpha-Linolenic acid + Hydrogen Ion; catalyst: acylhydrolase (DSEL); EC 3.1.1.23
5. Glycerol + Adenosine triphosphate <=> Adenosine diphosphate + Hydrogen Ion + Glycerol 3-phosphate; catalyst: glycerol kinase (NHO1); EC 2.7.1.30
6. Transport: Glycerol 3-phosphate [Cytosol] => Glycerol 3-phosphate [Mitochondrial Inner Membrane]; transporter: glycerol 3-phosphate transporter (?)
7. Glycerol 3-phosphate + an electron-transfer quinone => Glycerone phosphate + electron-transfer quinol; catalyst: glycerol-3-phosphate dehydrogenase (SDP6); EC 1.1.5.3

## Linked pathways
diacylglycerol and triacylglycerol biosynthesis via TG(18:2(9Z,12Z)/18:3(9Z,12Z,15Z)/18:1(9Z))

## Proteins
glycerol kinase (NHO1, Q9M8L4); acylhydrolase (DSEL, O49523); glycerol 3-phosphate transporter (?, Z0Z000); glycerol-3-phosphate dehydrogenase (SDP6, Q9SS48); diglyceride lipase (?, Z0Z000); triacylglycerol lipase (SDP1, Q9LZA6)

## Metabolites
Adenosine diphosphate; Adenosine triphosphate; Alpha-Linolenic acid; DG(18:2(9Z,12Z)/18:3(9Z,12Z,15Z)/0:0); Glycerol; Glycerol 3-phosphate; Glycerone phosphate; Hydrogen Ion; Linoleic acid; MG(0:0/18:3(9Z,12Z,15Z)/0:0); MG(18:3(9Z,12Z,15Z)/0:0/0:0); Oleic acid; TG(18:2(9Z,12Z)/18:3(9Z,12Z,15Z)/18:1(9Z)); Water; an electron-transfer quinone; electron-transfer quinol

## References
PMID 22303259, PMID 21477884, PMID 14756771, PMID 12586344